Planktothrix_agardhii_NIVA-CYA_34_net_KBase_model (jackmeersman/ComputationalBiologyResearch): Alanine, aspartate and glutamate metabolism
Organism: Planktothrix agardhii
16 reactions and 26 genes.
The model file names no subsystems; reactions are grouped by the subsystem or pathway that their identifiers have in BiGG, VMH, KEGG or MetaCyc, so a group may be only a fragment of its pathway.

1. Succinate-semialdehyde:NADP+ oxidoreductase (rxn00509_c0), EC 1.2.1.16, 1.2.1.79
   H2O + NADP + 4-Oxobutanoate -> NADPH + Succinate + 2 H+  (cytosol_0)
   Genes: kb|g.215695.CDS.4325

2. S 1 pyrroline 5 carboxylate NAD oxidoreductase (rxn00503_c0), EC 1.5.1.12
   2 H2O + NAD + 1-Pyrroline-5-carboxylate <-> NADH + L-Glutamate + H+  (cytosol_0)
   Genes: kb|g.215695.CDS.4580

3. L glutamine D fructose 6 phosphate isomerase deaminating (rxn00555_c0), EC 2.6.1.16
   L-Glutamine + D-fructose-6-phosphate <-> L-Glutamate + D-Glucosamine phosphate  (cytosol_0)
   Genes: kb|g.215695.CDS.2178

4. L-Glutamate:NAD+ oxidoreductase (deaminating) (rxn00182_c0), EC 1.4.1.2, 1.4.1.3, 1.4.1.4
   H2O + NAD + L-Glutamate <-> NADH + NH3 + 2-Oxoglutarate + H+  (cytosol_0)
   Genes: kb|g.215695.CDS.2409

5. L-Glutamate:NADP+ oxidoreductase (deaminating) (rxn00184_c0), EC 1.4.1.3, 1.4.1.4
   H2O + NADP + L-Glutamate <-> NADPH + NH3 + 2-Oxoglutarate + H+  (cytosol_0)
   Genes: kb|g.215695.CDS.2409

6. L-Aspartate:2-oxoglutarate aminotransferase (rxn00260_c0), EC 2.6.1.1
   2-Oxoglutarate + L-Aspartate <-> L-Glutamate + Oxaloacetate  (cytosol_0)
   Genes: kb|g.215695.CDS.2804 or kb|g.215695.CDS.4497 or kb|g.215695.CDS.1663 or kb|g.215695.CDS.2403

7. L-Glutamate:ammonia ligase (ADP-forming) (rxn00187_c0), EC 6.3.1.2
   ATP + NH3 + L-Glutamate -> ADP + Phosphate + L-Glutamine + H+  (cytosol_0)
   Genes: kb|g.215695.CDS.4531

8. L-Glutamine amidohydrolase (rxn00189_c0), EC 3.5.1.2, 3.5.1.38, 6.3.5.4
   H2O + L-Glutamine -> NH3 + L-Glutamate  (cytosol_0)
   Genes: ((kb|g.215695.CDS.4033)) or ((kb|g.215695.CDS.2798))

9. L-Glutamate:NADP+ oxidoreductase (transaminating) (rxn00085_c0), EC 1.4.1.13
   NADP + 2 L-Glutamate <-> NADPH + 2-Oxoglutarate + L-Glutamine + H+  (cytosol_0)
   Genes: (kb|g.215695.CDS.188) and (kb|g.215695.CDS.2715)

10. Succinate-semialdehyde:NAD+ oxidoreductase (rxn00508_c0), EC 1.2.1.16, 1.2.1.24
   H2O + NAD + 4-Oxobutanoate -> NADH + Succinate + 2 H+  (cytosol_0)
   Genes: kb|g.215695.CDS.4325

11. Carbon dioxide ammonia ligase ADP forming carbamate phosphorylating (rxn00113_c0), EC 6.3.4.16, 6.3.4.16-
   H2O + 2 ATP + CO2 + NH3 <-> 2 ADP + Phosphate + 3 H+ + Carbamoylphosphate  (cytosol_0)
   Genes: kb|g.215695.CDS.4492

12. L-Alanine:NAD+ oxidoreductase (deaminating) (rxn00278_c0), EC 1.4.1.1
   H2O + NAD + L-Alanine <-> NADH + NH3 + Pyruvate + H+  (cytosol_0)
   Genes: kb|g.215695.CDS.4480

13. L-Asparagine amidohydrolase (rxn00342_c0), EC 3.5.1.1, 3.5.1.38
   H2O + L-Asparagine -> NH3 + L-Aspartate  (cytosol_0)
   Genes: kb|g.215695.CDS.189 or kb|g.215695.CDS.2507

14. L-Aspartic acid:oxygen oxidoreductase (deaminating) (rxn00262_c0), EC 1.4.3.16, 1.4.3.2
   H2O + O2 + L-Aspartate -> NH3 + H2O2 + Oxaloacetate  (cytosol_0)
   Genes: kb|g.215695.CDS.93 or kb|g.215695.CDS.5126

15. L-Citrulline:L-aspartate ligase (AMP-forming) (rxn01434_c0), EC 6.3.4.5
   ATP + L-Aspartate + Citrulline <-> PPi + AMP + 2 H+ + L-Argininosuccinate  (cytosol_0)
   Genes: kb|g.215695.CDS.606

16. 2 Nomega L argininosuccinate arginine lyase fumarate forming (rxn00802_c0), EC 4.3.2.1
   L-Argininosuccinate <-> L-Arginine + Fumarate  (cytosol_0)
   Genes: kb|g.215695.CDS.2955 or kb|g.215695.CDS.1199 or kb|g.215695.CDS.3708 or kb|g.215695.CDS.1855 or kb|g.215695.CDS.2556 or kb|g.215695.CDS.2332

Genes: kb|g.215695.CDS.4325, kb|g.215695.CDS.93, kb|g.215695.CDS.5126, kb|g.215695.CDS.2955, kb|g.215695.CDS.1199, kb|g.215695.CDS.3708, kb|g.215695.CDS.1855, kb|g.215695.CDS.2556, kb|g.215695.CDS.2332, kb|g.215695.CDS.2178, kb|g.215695.CDS.4580, kb|g.215695.CDS.2409, kb|g.215695.CDS.4531, kb|g.215695.CDS.4492, kb|g.215695.CDS.4033, kb|g.215695.CDS.2798, kb|g.215695.CDS.4480, kb|g.215695.CDS.2804, kb|g.215695.CDS.4497, kb|g.215695.CDS.1663, kb|g.215695.CDS.2403, kb|g.215695.CDS.606, kb|g.215695.CDS.188, kb|g.215695.CDS.2715, kb|g.215695.CDS.189, kb|g.215695.CDS.2507